Valine, leucine, and isoleucine metabolism in Salmonella enterica subsp enterica serovar Montevideo str 414877
Subsystem of AGORA2 Salmonella enterica subsp enterica serovar Montevideo str 414877, a genome-scale metabolic model of Salmonella enterica subsp enterica serovar Montevideo str 414877, version 2.01. It holds 36 reactions and 39 genes.

reaction | equation | compartment | EC | gene rule | PMID
acyl-CoA dehydrogenase (Isobutiryl-CoA) | 2 isobutyryl-CoA(4-) + O2 => 2 2-Methylprop-2-enoyl-CoA + 2 Water | cytosol | 1.3.8.1 | SEEM877_RS44325 | -
2-Methylpropanoyl-coa[c]:(acceptor) 2,3-oxidoreductase | Flavin adenine dinucleotide oxidized + isobutyryl-CoA(4-) <=> 2-Methylprop-2-enoyl-CoA + Flavin adenine dinucleotide reduced | cytosol | 1.3.8.1, 1.3.8.7, 1.3.99.12 | SEEM877_RS39855 | -
(2S)-alpha-Leucine 2,3-aminomutase | L-leucine <=> (3R)-beta-Leucine | cytosol | - | SEEM877_RS27770 | -
dihydroxy-acid dehydratase (2,3-dihydroxy-3-methylbutanoate) | (R)-2,3-Dihydroxy-3-methylbutanoate => 3-methyl-2-oxobutanoate + Water | cytosol | 4.2.1.9 | 858313.3.4038.peg or 858313.3.579.peg | -
3-methyl-2-oxobutanoate synthase | 3-Carboxy-3-hydroxy-4-methylpentanoate + Coenzyme A + proton <=> 3-methyl-2-oxobutanoate + Acetyl-CoA + Water | cytosol | 2.3.3.13, 4.1.3.12 | 858313.3.2671.peg | -
Valine Transaminase | 2-Oxoglutarate + L-valine <=> 3-methyl-2-oxobutanoate + L-glutamate | cytosol | 2.6.1.42, 2.6.1.6 | 858313.3.4039_18.peg | -
Valine-pyruvate aminotransferase, reversible | Pyruvate + L-valine <=> 3-methyl-2-oxobutanoate + L-alanine | cytosol | 2.6.1.66 | 858313.3.414.peg | -
Isoleucine Transaminase | 2-Oxoglutarate + L-isoleucine <=> 3-methyl-2-oxopentanoate + L-glutamate | cytosol | 2.6.1.42 | 858313.3.4039_18.peg | -
2-oxoisovalerate dehydrogenase (acylating; 3-methyl-2-oxopentanoate) | 3-methyl-2-oxopentanoate + Coenzyme A + Nicotinamide adenine dinucleotide => 2-methylbutanoyl-CoA(4-) + Carbon dioxide + Nicotinamide adenine dinucleotide - reduced | cytosol | 1.2.1.25 | - | -
(S)-2-methylbutanoyl-coa[c]:acceptor 2,3-oxidoreductase | 2-methylbutanoyl-CoA(4-) + Flavin adenine dinucleotide oxidized <=> 2-methylcrotonoyl-CoA(4-) + Flavin adenine dinucleotide reduced | cytosol | 1.3.8.1, 1.3.8.7, 1.3.99.12 | SEEM877_RS39855 | -
(S)-2-methylbutanoyl-CoA:oxygen 2,3-oxidoreductase | 2 2-methylbutanoyl-CoA(4-) + O2 => 2 2-methylcrotonoyl-CoA(4-) + 2 Water | cytosol | 1.3.8.1 | SEEM877_RS44325 | -
Leucine Transaminase | 2-Oxoglutarate + L-leucine <=> 4-methyl-2-oxopentanoate + L-glutamate | cytosol | 2.6.1.42, 2.6.1.6, 2.6.1.67 | 858313.3.4039_18.peg | -
2-oxoisovalerate dehydrogenase (acylating; 4-methyl-2-oxopentaoate) | 4-methyl-2-oxopentanoate + Coenzyme A + Nicotinamide adenine dinucleotide <=> Carbon dioxide + Isovaleryl-CoA + Nicotinamide adenine dinucleotide - reduced | cytosol | 1.2.1.25 | - | -
3 hydroxyisobutyrate dehydrogenase | 3-hydroxy-2-methylpropanoate + Nicotinamide adenine dinucleotide => 2-methyl-3-oxopropanoate + proton + Nicotinamide adenine dinucleotide - reduced | cytosol | 1.1.1.31 | WP_000206958.1 or (SEEM877_RS28140 or SEEM877_RS41835) or WP_000206958.1 | -
methylmalonate-semialdehyde dehydrogenase | 2-methyl-3-oxopropanoate + Coenzyme A + Nicotinamide adenine dinucleotide => Carbon dioxide + Nicotinamide adenine dinucleotide - reduced + Propanoyl-CoA | cytosol | 1.2.1.27 | SEEM877_RS34475 | -
(2R,3S)-3-methylmalate:NAD+ oxidoreductase | D-erythro-3-Methylmalate + Nicotinamide adenine dinucleotide => 2-Oxobutanoate + Carbon dioxide + Nicotinamide adenine dinucleotide - reduced | cytosol | - | 858313.3.2672.peg | -
(S)-2-Aceto-2-hydroxybutanoate pyruvate-lyase (carboxylating) | 2-Oxobutanoate + Hydroxy ethyl Thiamin diphosphate <=> (S)-2-Aceto-2-hydroxybutanoate + Thiamine diphosphate | cytosol | 2.2.1.6 | 858313.3.2668_7.peg or 858313.3.2669_6.peg or 858313.3.282_6.peg or 858313.3.283_7.peg or 858313.3.4040_7.peg or 858313.3.4041_6.peg | -
(S)-2-Aceto-2-hydroxybutanoate isomerase | (S)-2-Aceto-2-hydroxybutanoate <=> (R)-3-Hydroxy-3-methyl-2-oxopentanoate | cytosol | 1.1.1.86, 5.4.99.3 | (SEEM877_RS42185 or WP_000024934.1) or (WP_000024934.1 or SEEM877_RS42185) | -
(R)-2,3-Dihydroxy-3-methylpentanoate:NADP+ oxidoreductase | (R)-2,3-Dihydroxy-3-methylpentanoate + Nicotinamide adenine dinucleotide phosphate <=> (R)-3-Hydroxy-3-methyl-2-oxopentanoate + proton + Nicotinamide adenine dinucleotide phosphate - reduced | cytosol | 1.1.1.86 | (SEEM877_RS42185 or WP_000024934.1) or (SEEM877_RS42185 or WP_000024934.1) | -
ketol-acid reductoisomerase (2-Acetolactate) | (S)-2-Aceto-2-hydroxybutanoate + proton + Nicotinamide adenine dinucleotide phosphate - reduced <=> (R)-2,3-Dihydroxy-3-methylpentanoate + Nicotinamide adenine dinucleotide phosphate | cytosol | 1.1.1.86 | 858313.3.4033.peg | -
Dihydroxy-acid dehydratase (2,3-dihydroxy-3-methylpentanoate) | (R)-2,3-Dihydroxy-3-methylpentanoate => 3-methyl-2-oxopentanoate + Water | cytosol | 4.2.1.9 | 858313.3.4038.peg or 858313.3.579.peg | -
pyruvatethiamin diphosphate acetaldehydetransferase | proton + Pyruvate + Thiamine diphosphate => Carbon dioxide + Hydroxy ethyl Thiamin diphosphate | cytosol | 2.2.1.6 | SEEM877_RS33320 or ((SEEM877_RS35785 or SEEM877_RS42225 or WP_001563086.1 or SEEM877_RS24705) and (SEEM877_RS35790 or SEEM877_RS24700 or SEEM877_RS42230)) or SEEM877_RS35610 or WP_000168439.1 or SEEM877_RS33320 | -
2-Acetolactate pyruvate-lyase (carboxylating) | (S)-2-Acetolactate + Thiamine diphosphate <=> Hydroxy ethyl Thiamin diphosphate + Pyruvate | cytosol | 2.2.1.6 | 858313.3.2668_7.peg or 858313.3.2669_6.peg or 858313.3.282_6.peg or 858313.3.283_7.peg or 858313.3.4040_7.peg or 858313.3.4041_6.peg | -
acetolactate synthase | proton + 2 Pyruvate => (S)-2-Acetolactate + Carbon dioxide | cytosol | 2.2.1.6 | WP_000168439.1 | -
(S)-2-Acetolactate isomerase | (S)-2-Acetolactate <=> 2-Oxo-3-hydroxyisovalerate | cytosol | 5.4.99.3, 1.1.1.86 | 858313.3.4033.peg | -
ketol-acid reductoisomerase (2,3-dihydroxy-3-methylbutanoate) | (R)-2,3-Dihydroxy-3-methylbutanoate + Nicotinamide adenine dinucleotide phosphate <=> 2-Oxo-3-hydroxyisovalerate + proton + Nicotinamide adenine dinucleotide phosphate - reduced | cytosol | 1.1.1.86 | 858313.3.4033.peg | -
ketol-acid reductoisomerase (2,3-dihydroxy-3-methylbutanoate) | (R)-2,3-Dihydroxy-3-methylbutanoate + Nicotinamide adenine dinucleotide phosphate <=> (S)-2-Acetolactate + proton + Nicotinamide adenine dinucleotide phosphate - reduced | cytosol | 1.1.1.86 | 858313.3.4033.peg | -
Lipoamide synthase | S-Acetyldihydrolipoamide + Thiamine diphosphate => Hydroxy ethyl Thiamin diphosphate + lipoamide | cytosol | 1.2.4.1 | SEEM877_RS35610 | -
3-isopropylmalate dehydrogenase (EC 1.1.1.85) | 3-Carboxy-2-hydroxy-4-methylpentanoate + Nicotinamide adenine dinucleotide <=> 3-Carboxy-4-methyl-2-oxopentanoate + proton + Nicotinamide adenine dinucleotide - reduced | cytosol | 1.1.1.85 | 858313.3.2672.peg | -
2-Oxo-4-methyl-3-carboxypentanoate decarboxylation | 3-Carboxy-4-methyl-2-oxopentanoate + proton => 4-methyl-2-oxopentanoate + Carbon dioxide | cytosol | 1.1.1.85 | - | -
3-isopropylmalate dehydratase | 3-Carboxy-2-hydroxy-4-methylpentanoate <=> 2-Isopropylmaleate + Water | cytosol | 4.2.1.33 | 858313.3.2673_15.peg or 858313.3.2674_16.peg | -
2-isopropylmalate hydratase | 2-Isopropylmaleate + Water <=> 3-Carboxy-3-hydroxy-4-methylpentanoate | cytosol | 4.2.1.33 | 858313.3.2673_15.peg or 858313.3.2674_16.peg | -
2-Methylacetyl-CoA thiolase | 2-methylacetoacetyl-CoA(4-) + Coenzyme A => Acetyl-CoA + Propanoyl-CoA | cytosol | 2.3.1.16 | WP_001248130.1 or SEEM877_RS41840 or WP_000438785.1 or SEEM877_RS28145 | -
(2R,3S)-2-methylmalyl-CoA hydro-lyase (2-methylfumaryl-CoA-forming) | L-erythro-3-Methylmalyl-CoA <=> Water + proton + Mesaconyl-CoA | cytosol | - | SEEM877_RS28140 or SEEM877_RS41835 | -
methylmalonate-semialdehyde dehydrogenase (propanol) | Coenzyme A + Nicotinamide adenine dinucleotide + Propanal => proton + Nicotinamide adenine dinucleotide - reduced + Propanoyl-CoA | cytosol | 1.2.1.27 | SEEM877_RS30665 | -
methylmalonate-semialdehyde dehydrogenase (malonic semialdehyde) | Coenzyme A + 3-oxopropanoate + Nicotinamide adenine dinucleotide => Acetyl-CoA + Carbon dioxide + Nicotinamide adenine dinucleotide - reduced | cytosol | 1.2.1.27 | SEEM877_RS34475 | -

Genes: SEEM877_RS42185, WP_000024934.1, SEEM877_RS39855, 858313.3.2671.peg, 858313.3.2668_7.peg, 858313.3.2669_6.peg, 858313.3.282_6.peg, 858313.3.283_7.peg, 858313.3.4040_7.peg, 858313.3.4041_6.peg, WP_000168439.1, SEEM877_RS33320, SEEM877_RS35785, SEEM877_RS42225, WP_001563086.1, SEEM877_RS24705, SEEM877_RS35790, SEEM877_RS24700, SEEM877_RS42230, SEEM877_RS35610, SEEM877_RS44325, 858313.3.4033.peg, SEEM877_RS27770, 858313.3.4038.peg, 858313.3.579.peg, WP_000206958.1, SEEM877_RS28140, SEEM877_RS41835, 858313.3.4039_18.peg, 858313.3.2672.peg, 858313.3.2673_15.peg, 858313.3.2674_16.peg, WP_001248130.1, SEEM877_RS41840, WP_000438785.1, SEEM877_RS28145, SEEM877_RS34475, SEEM877_RS30665, 858313.3.414.peg